# Colanic Acid Building Blocks Biosynthesis (SMP0443989)

Organism: Clostridium clostridioforme CM201
Category: Metabolite Pathway / Metabolic
Propagated by homology from SMP0000967

## Summary
The colonic acid building blocks biosynthesis starts with a Beta-D-Glucose undergoing a transport reaction mediated by a glucose PTS permease. The permease phosphorylates the Beta-D-Glucose, producing a Beta-D-Glucose 6-phosphate. This compound can either change to an Alpha-D-Glucose 6-phosphate spontaneously or into a fructose 6-phosphate through a glucose-6-phosphate isomerase. The latter compound can also be present in E.coli through the interaction of D-fructose and a mannose PTS permease which phosphorylate the D-fructose. Fructose 6-phosphate interacts in a reversible reaction with mannose-6-phosphate isomerase in order to produce a Alpha-D-mannose 6-phosphate. This compound can also be present in E.coli through the interaction of Alpha-D-mannose and a mannose PTS permease which phosphorylates the alpha-D-mannose. Alpha-D-mannose 6-phosphate interacts in a reversible reaction with a phosphomannomutase to produce a alpha-D-mannose 1-phosphate. This compound in turn with a hydrogen ion and gtp undergoes a reaction with a mannose-1-phosphate guanylyltransferase, releasing a pyrophosphate and producing a guanosine diphosphate mannose. Guanosine diphosphate mannose interacts with gdp-mannose 4,6-dehydratase releasing a water, and gdp-4-dehydro-6-deoxy-D-mannose. This compound in turn with hydrogen ion and NADPH interact with GDP-L-fucose synthase releasing NADP and producing a GDP-L-fucose. The Alpha-D-Glucose 6-phosphate interacts in a reversible reaction with phosphoglucomutase-1 to produce a alpha-D-glucose 1-phosphate. This in turn with UTP and hydrogen ion interact with UTP--glucose-1-phosphate uridyleltransferase releasing a pyrophosphate and UDP-glucose. UDP-glucose can either interact with galactose-1-phosphate uridylyltransferase to produce a UDP-galactose or in turn with NAD and water interact with UDP-glucose 6-dehydrogenase releasing a NADH and a hydrogen ion and producing a UDP-glucuronate. GDP-L-fucose, UDP-glucose, UDP-galactose and UDP-glucuronate are sugars that need to be activated in the form of nucleotide sugar prior to their assembly into colanic acid, also known as M antigen. Colanic acid is an extracellular polysaccharide which has been linked to a cluster of 19 genes(wca).